Aminosugar metabolism in Escherichia coli 4 1 47FAA
Subsystem of AGORA2 Escherichia coli 4 1 47FAA, a genome-scale metabolic model of Escherichia coli 4 1 47FAA, version 2.01. It holds 13 reactions and 13 genes.

reaction | equation | compartment | EC | gene rule | PMID
N-Acetylneuraminate lyase | N-acetylneuraminate => N-acetyl-D-mannosamine + Pyruvate | cytosol | 4.1.3.3 | HMPREF0986_02205 | -
N-Acetyl-D-Mannosamine Kinase | N-acetyl-D-mannosamine + ATP => N-acetyl-D-mannosamine 6-phosphate(2-) + ADP + H+ | cytosol | 2.7.1.60 | HMPREF0986_02202 | -
N-acetylmannosamine 6-phosphate epimerase | N-acetyl-D-mannosamine 6-phosphate(2-) <=> N-acetyl-D-glucosamine 6-phosphate(2-) | cytosol | 5.1.3.9 | HMPREF0986_02203 | -
N-Acetylglucosamine-6-Phosphate Deacetylase | N-acetyl-D-glucosamine 6-phosphate(2-) + H2O => Acetate + D-Glucosamine 6-phosphate | cytosol | 3.5.1.25 | HMPREF0986_00451 | -
Glucosamine-6-Phosphate Deaminase | D-Glucosamine 6-phosphate + H2O => D-Fructose 6-phosphate + Ammonium | cytosol | 3.5.99.6 | HMPREF0986_00452 | -
Glutamine-Fructose-6-Phosphate Transaminase | D-Fructose 6-phosphate + L-glutamine => D-Glucosamine 6-phosphate + L-glutamate | cytosol | 2.6.1.16 | 1127356.4.4726.peg | -
UDP-N-acetyl-D-glucosamine 2-epimerase (Hydrolysis) | H2O + UDP-N-acetyl-alpha-D-glucosamine(2-) <=> N-acetyl-D-mannosamine + H+ + UDP | cytosol | 3.2.1.183, 5.1.3.14, 5.1.3.7 | HMPREF0986_00843 or HMPREF0986_04931 | -
UDP-N-Acetylglucosamine Diphosphorylase | N-Acetyl-D-glucosamine 1-phosphate + H+ + UTP => Diphosphate + UDP-N-acetyl-alpha-D-glucosamine(2-) | cytosol | 2.7.7.23 | 1127356.4.4725_5_4.peg | -
UDP-N-acetylglucosamine 2-epimerase | UDP-N-acetyl-alpha-D-glucosamine(2-) <=> UDP-N-acetyl-D-mannosamine | cytosol | 5.1.3.14 | HMPREF0986_04931 or HMPREF0986_00843 | -
UDP-N-acetyl-D-mannosamine oxidoreductase | H2O + 2 NAD+ + UDP-N-acetyl-D-mannosamine => 3 H+ + 2 NADH + UDP-N-acetyl-D-mannosaminouronate | cytosol | 1.1.1.336 | HMPREF0986_04930 | -
UDP-N-Acetylglucosamine 4-Epimerase | UDP-N-acetyl-alpha-D-glucosamine(2-) <=> UDP-N-acetyl-D-galactosamine(2-) | cytosol | 5.1.3.7 | HMPREF0986_00533 or HMPREF0986_00533 | -
UDP-N-acetylglucosamine acyltransferase | (R)-3-Hydroxytetradecanoyl-[acyl-carrier protein] + UDP-N-acetyl-alpha-D-glucosamine(2-) <=> acyl carrier protein + UDP-3-O-(3-hydroxytetradecanoyl)-N-acetylglucosamine | cytosol | 2.3.1.129 | HMPREF0986_02847 | -
UDP-N-acetylglucosamine 1-carboxyvinyltransferase (EC 2.5.1.7) | Phosphoenolpyruvate + UDP-N-acetyl-alpha-D-glucosamine(2-) <=> phosphate + UDP-N-acetyl-3-O-(1-carboxyvinyl)-D-glucosamine | cytosol | 2.5.1.7 | HMPREF0986_02173 | -